Nucleotide interconversion in Salmonella enterica subsp enterica serovar Gallinarum str 287 91
Subsystem of AGORA2 Salmonella enterica subsp enterica serovar Gallinarum str 287 91, a genome-scale metabolic model of Salmonella enterica subsp enterica serovar Gallinarum str 287 91, version 2.01. It holds 85 reactions and 69 genes.

1. 2,3-Cyclic UMP 3-nucleotidohydrolase, EC 3.1.4.16
   2,3-cyclic UMP(1-) + H2O -> 3-UMP(2-) + H+  (cytosol)
   Genes: SG_RS21480 or WP_000589391.1
   MetaNetX MNXR34

2. 2,3-Cyclic CMP 3-nucleotidohydrolase, EC 3.1.4.16
   2,3-Cyclic CMP + H2O -> 3-cmp + H+  (cytosol)
   Genes: WP_000589391.1 or SG_RS21480
   MetaNetX MNXR35

3. 2,3-Cyclic AMP 3-nucleotidohydrolase, EC 3.1.4.16
   2,3-Cyclic AMP + H2O -> 3-AMP(2-) + H+  (cytosol)
   Genes: SG_RS21480 or WP_000589391.1
   MetaNetX MNXR36

4. 2,3-Cyclic GMP 3-nucleotidohydrolase, EC 3.1.4.16
   2,3-Cyclic GMP + H2O -> 3-GMP + H+  (cytosol)
   Genes: WP_000589391.1 or SG_RS21480
   MetaNetX MNXR37

5. Adenylate Kinase, EC 2.7.4.3
   AMP + ATP <-> 2 ADP  (cytosol)
   Genes: 550538.5.542_17.peg
   Rhea 12976; KEGG R00127; MetaNetX MNXR95450

6. Adentylate Kinase (GTP), EC 2.7.4.10, 2.7.4.4
   AMP + GTP <-> ADP + GDP  (cytosol)
   Genes: 550538.5.542_17.peg
   MetaNetX MNXR95452

7. Adenylate Cyclase, EC 4.6.1.1
   ATP -> 3,5-cyclic AMP(1-) + Diphosphate  (cytosol)
   Genes: (SG_RS15595 or SG_RS17760 or WP_000281721.1) or (SG_RS15595 or SG_RS17760 or WP_000281721.1)
   Rhea 15392; KEGG R00089; MetaNetX MNXR95444

8. 3, 5-Cyclic-Nucleotide Phosphodiesterase, EC 3.1.4.17, 3.1.4.53
   3,5-cyclic AMP(1-) + H2O -> AMP + H+  (cytosol)
   Genes: SG_RS15500
   Rhea 25280; KEGG R00191; MetaNetX MNXR95886

9. ADPribose Diphosphatase, EC 3.6.1.13
   ADPribose + H2O -> AMP + 2 H+ + alpha-D-Ribose 5-phosphate  (cytosol)
   Genes: SG_RS15510
   MetaNetX MNXR95480

10. AMP nucleosidase, EC 3.2.2.4
   AMP + H2O -> Adenine + alpha-D-Ribose 5-phosphate  (cytosol)
   Genes: WP_000428191.1 or SG_RS10280
   MetaNetX MNXR68363

11. Purine-Nucleoside Phosphorylase (Adenosine), EC 2.4.2.1
   Adenosine + phosphate <-> Adenine + alpha-D-Ribose 1-phosphate  (cytosol)
   Genes: SG_RS22260 or SG_RS12345 or (WP_000224872.1 or WP_001119749.1)
   Rhea 27645; KEGG R01561; MetaNetX MNXR103343

12. Purine-Nucleoside Phosphorylase (Xanthosine), EC 2.4.2.-, 2.4.2.1
   phosphate + xanthosine <-> alpha-D-Ribose 1-phosphate + Xanthine  (cytosol)
   Genes: SG_RS22260 or SG_RS12345 or (WP_000224872.1 or WP_001119749.1)
   Rhea 27641; KEGG R02297; MetaNetX MNXR103349

13. Ap4A hydrolase, EC 3.6.1.41
   P(1),P(4)-bis(5-adenosyl) tetraphosphate(4-) + H2O -> 2 ADP + 2 H+  (cytosol)
   Genes: SG_RS00445
   MetaNetX MNXR734

14. 3, 5-Bisphosphate Nucleotidase, EC 3.1.3.7, 3.1.3.97
   H2O + adenosine 3,5-bismonophosphate(4-) -> AMP + phosphate  (cytosol)
   Genes: SG_RS21485 or WP_001241922.1
   Rhea 10043; KEGG R00188; MetaNetX MNXR96321

15. 3,5-Cyclic-nucleotide 5-nucleotidohydrolase
   3,5-Cyclic nucleotide + H2O <-> Nucleoside 5-phosphate  (cytosol)
   Genes: SG_RS15500

16. ATPcytidine 5-Phosphotransferase, EC 2.7.1.213, 2.7.1.48
   ATP + Cytidine -> ADP + CMP + H+  (cytosol)
   Genes: SG_RS10870 or WP_000132079.1 or (SG_RS14505 or WP_000806786.1)
   Rhea 24677; KEGG R00513; MetaNetX MNXR97041

17. cytidine kinase (GTP), EC 2.7.1.213, 2.7.1.48
   Cytidine + GTP -> CMP + GDP + H+  (cytosol)
   Genes: SG_RS10870 or WP_000132079.1 or (WP_000806786.1 or SG_RS14505)
   Rhea 28165; KEGG R00517; MetaNetX MNXR97042

18. Cytidylate Kinase (CMP), EC 2.7.4.14, 2.7.4.25
   ATP + CMP <-> ADP + CDP  (cytosol)
   Genes: SG_RS04670 or WP_000125007.1
   Rhea 11603; KEGG R00512; MetaNetX MNXR97047

19. adenylate kinase (CTP)
   AMP + CTP <-> ADP + CDP  (cytosol)
   Genes: 550538.5.542_17.peg

20. Nucleoside-Diphosphate Kinase (ATP:CDP), EC 2.7.4.6
   ATP + CDP <-> ADP + CTP  (cytosol)
   Genes: SG_RS12865 or WP_000963846.1
   Rhea 25240; KEGG R00570; MetaNetX MNXR101936

21. dCTP deaminase, EC 3.5.4.13
   CTP + H2O + H+ -> Ammonium + UTP  (cytosol)
   Genes: WP_001234783.1 or SG_RS10865
   MetaNetX MNXR82167

22. CTP Synthase (NH3), EC 6.3.4.2
   ATP + Ammonium + UTP -> ADP + CTP + 2 H+ + phosphate  (cytosol)
   Genes: SG_RS14360 or (WP_000207646.1 or SG_RS16010)
   Rhea 16600; KEGG R00571; MetaNetX MNXR96944

23. ribonucleoside-triphosphate reductase (CTP), EC 1.17.4.2
   CTP + Reduced thioredoxin -> dCTP + H2O + Oxidized thioredoxin  (cytosol)
   Genes: SG_RS21630
   KEGG R02022; MetaNetX MNXR104076

24. adenylate kinase (dCTP)
   AMP + dCTP <-> ADP + dCDP  (cytosol)
   Genes: 550538.5.542_17.peg

25. Cytidylate Kinase (dCMP), EC 2.7.4.13, 2.7.4.14, 2.7.4.25
   ATP + dCMP <-> ADP + dCDP  (cytosol)
   Genes: SG_RS04670 or WP_000125007.1
   Rhea 25097; KEGG R01665; MetaNetX MNXR97053

26. Nucleoside-Diphosphate Kinase (ATP:dCDP), EC 2.7.4.6
   ATP + dCDP <-> ADP + dCTP  (cytosol)
   Genes: SG_RS12865 or WP_000963846.1
   Rhea 27681; KEGG R02326; MetaNetX MNXR101939

27. dCTP deaminase, EC 3.5.4.13
   dCTP + H2O + H+ -> dUTP + Ammonium  (cytosol)
   Genes: WP_001234783.1 or SG_RS10865
   Rhea 22683; KEGG R02325; MetaNetX MNXR97201

28. adenylate kinase (dUTP)
   AMP + dUTP <-> ADP + dUDP  (cytosol)
   Genes: 550538.5.542_17.peg

29. Nucleoside-Diphosphate Kinase (ATP:dUDP), EC 2.7.4.6
   ATP + dUDP <-> ADP + dUTP  (cytosol)
   Genes: SG_RS12865 or WP_000963846.1
   Rhea 28585; KEGG R02331; MetaNetX MNXR101938

30. ATP:dUMP Phosphotransferase, EC 3.2.1.18
   ATP + dUMP <-> ADP + dUDP  (cytosol)
   Genes: WP_000046966.1 or SG_RS18695
   MetaNetX MNXR70065

31. UTPcytidine 5-phosphotransferase, EC 2.7.1.48
   Cytidine + UTP -> CMP + H+ + UDP  (cytosol)
   Genes: SG_RS10870 or WP_000132079.1 or (WP_000806786.1 or SG_RS14505)
   MetaNetX MNXR73672

32. Nucleoside-Diphosphate Kinase (ATP:UDP), EC 2.7.4.6
   ATP + UDP <-> ADP + UTP  (cytosol)
   Genes: 550538.5.2709_16.peg
   Rhea 25101; KEGG R00156; MetaNetX MNXR101935

33. ribonucleoside-triphosphate reductase (UTP), EC 1.17.4.2
   Reduced thioredoxin + UTP -> dUTP + H2O + Oxidized thioredoxin  (cytosol)
   Genes: SG_RS21630
   KEGG R02023; MetaNetX MNXR104079

34. Uridine triphosphate:AMP phosphotransferase, EC 2.7.4.10
   AMP + UTP <-> ADP + UDP  (cytosol)
   Genes: 550538.5.542_17.peg
   MetaNetX MNXR73615

35. Ribonucleoside-Diphosphate Reductase (CDP), EC 1.17.4.1
   CDP + Reduced thioredoxin -> dCDP + H2O + Oxidized thioredoxin  (cytosol)
   Genes: SG_RS11595 or (SG_RS13635 and SG_RS13630 and SG_RS13640) or SG_RS11590
   KEGG R02024; MetaNetX MNXR104064

36. Deoxyguanylate Kinase (dGMP:ATP), EC 2.7.4.12, 2.7.4.13, 2.7.4.8
   ATP + dGMP <-> ADP + dGDP  (cytosol)
   Genes: (WP_000046966.1 or SG_RS18695) or (SG_RS18695 or WP_000046966.1)
   Rhea 12700; KEGG R02090; MetaNetX MNXR97320

37. adenylate kinase (dGTP)
   AMP + dGTP <-> ADP + dGDP  (cytosol)
   Genes: 550538.5.542_17.peg

38. Nucleoside-Diphosphate Kinase (ATP:dGDP), EC 2.7.4.6
   ATP + dGDP <-> ADP + dGTP  (cytosol)
   Genes: SG_RS12865 or WP_000963846.1
   Rhea 27693; KEGG R01857; MetaNetX MNXR96118

39. Nucleoside triphosphate tripolyhydrolase, EC 3.1.5.1
   dGTP + H2O -> Deoxyguanosine + triphosphate(5-)  (cytosol)
   Genes: WP_000146448.1
   MetaNetX MNXR69563

40. adenylate kinase (Inorganic triphosphate), EC 2.7.4.3
   AMP + triphosphate(5-) <-> ADP + Diphosphate  (cytosol)
   Genes: SG_RS02500 or WP_001220237.1
   MetaNetX MNXR480

41. Deoxyuridine Kinase (ATP:Deoxyuridine), EC 2.7.1.145, 2.7.1.21
   ATP + Deoxyuridine -> ADP + dUMP + H+  (cytosol)
   Genes: (SG_RS06930 or WP_000068095.1) or WP_001173665.1
   Rhea 28209; KEGG R02099; MetaNetX MNXR97817

42. Thymidylate Synthase, EC 2.1.1.45
   dUMP + 5,10-Methylenetetrahydrofolate -> 7,8-Dihydrofolate + dTMP  (cytosol)
   Genes: 550538.5.3081_20.peg
   KEGG R02101; MetaNetX MNXR104889

43. DTMP Kinase, EC 2.7.4.12, 2.7.4.13, 2.7.4.9
   ATP + dTMP -> ADP + dTDP  (cytosol)
   Genes: SG_RS09725 or WP_000535396.1
   Rhea 13520; KEGG R02094; MetaNetX MNXR97804

44. adenylate kinase (dTTP)
   AMP + dTTP <-> ADP + dTDP  (cytosol)
   Genes: 550538.5.542_17.peg

45. Nucleoside-Diphosphate Kinase (ATP:dTDP), EC 2.7.4.6
   ATP + dTDP <-> ADP + dTTP  (cytosol)
   Genes: SG_RS12865 or WP_000963846.1
   Rhea 27685; KEGG R02093; MetaNetX MNXR101937

46. Deoxyuridine Phosphorylase, EC 2.4.2.1, 2.4.2.2, 2.4.2.3, 2.4.2.4
   Deoxyuridine + phosphate <-> 2-Deoxy-D-ribose 1-phosphate + uracil  (cytosol)
   Genes: SG_RS22260 or (WP_001119749.1 or WP_000224872.1)
   Rhea 22827; KEGG R02484; MetaNetX MNXR97818

47. guanosine-5-triphosphate,3-diphosphate diphosphatase, EC 3.6.1.40
   Guanosine 3-diphosphate 5-triphosphate + H2O -> H+ + phosphate + Guanosine 3,5-bis(diphosphate)  (cytosol)
   Genes: WP_001089452.1 or SG_RS17885
   MetaNetX MNXR69191

48. guanosine-3,5-bis(diphosphate) 3-diphosphatase, EC 3.1.7.2
   H2O + Guanosine 3,5-bis(diphosphate) -> GDP + Diphosphate  (cytosol)
   Genes: SG_RS18685 or SG_RS14405
   MetaNetX MNXR69771

49. Inosine hydrolase, EC 3.2.2.8
   H2O + Inosine -> Hypoxanthine + D-ribose  (cytosol)
   Genes: SG_RS00260
   MetaNetX MNXR69281

50. Nucleoside-Diphosphate Kinase (ATP:GDP), EC 2.7.4.6
   ATP + GDP <-> ADP + GTP  (cytosol)
   Genes: SG_RS12865 or WP_000963846.1
   Rhea 27689; KEGG R00330; MetaNetX MNXR96119

51. Nucleoside-Diphosphate Kinase (ATP:DIDP), EC 2.7.4.6
   ATP + dIDP <-> ADP + dITP(4-)  (cytosol)
   Genes: WP_000963846.1
   Rhea 30942; KEGG R03530; MetaNetX MNXR101934

52. ATP:nucleoside-phosphate phosphotransferase
   ATP + Nucleoside phosphate <-> ADP + Nucleoside diphosphate  (cytosol)
   Genes: WP_000046966.1 or SG_RS18695

53. 5-Nucleotidase (dAMP), EC 3.1.3.5, 3.1.3.89
   dAMP(2-) + H2O -> 2-deoxyadenosine + phosphate  (cytosol)
   Genes: SG_RS00170 or SG_RS16720 or SG_RS02530
   Rhea 29374; KEGG R02088; MetaNetX MNXR102036

54. Deoxyadenosine Deaminase, EC 3.5.4.4
   2-deoxyadenosine + H2O + H+ -> Deoxyinosine + Ammonium  (cytosol)
   Genes: WP_000565570.1 or SG_RS08350
   Rhea 28193; KEGG R02556; MetaNetX MNXR97076

55. 5-Nucleotidase (AMP), EC 3.1.3.5
   AMP + H2O -> Adenosine + phosphate  (cytosol)
   Genes: SG_RS00170 or SG_RS16720 or SG_RS02530
   Rhea 29378; KEGG R00183; MetaNetX MNXR102037

56. Adenosine Kinase, EC 2.7.1.20, 2.7.1.74
   Adenosine + ATP -> ADP + AMP + H+  (cytosol)
   Genes: SG_RS00720 or WP_001270913.1
   Rhea 20827; KEGG R00185; MetaNetX MNXR95456

57. 5-Nucleotidase (dGMP), EC 3.1.3.5, 3.1.3.89
   dGMP + H2O -> Deoxyguanosine + phosphate  (cytosol)
   Genes: SG_RS02530 or SG_RS00170 or SG_RS16720
   Rhea 29382; KEGG R01968; MetaNetX MNXR102038

58. 3, 5-Cyclic-Nucleotide Phosphodiesterase, EC 3.1.4.17, 3.1.4.35
   3,5-cyclic GMP(1-) + H2O -> GMP + H+  (cytosol)
   Genes: SG_RS15500
   Rhea 16960; KEGG R01234; MetaNetX MNXR100078

59. Guanylate Kinase (GMP:ATP), EC 2.7.4.8
   ATP + GMP <-> ADP + GDP  (cytosol)
   Genes: (WP_000046966.1 or SG_RS18695) or (SG_RS18695 or WP_000046966.1)
   Rhea 20783; KEGG R00332; MetaNetX MNXR100144

60. guanylate kinase (GMPdATP), EC 2.7.4.8
   dATP + GMP <-> dADP + GDP  (cytosol)
   Genes: WP_000046966.1 or SG_RS18695
   MetaNetX MNXR69139

61. adenylate kinase (dATP)
   AMP + dATP <-> ADP + dADP  (cytosol)
   Genes: 550538.5.542_17.peg

62. Nucleoside-Diphosphate Kinase (ATP:dADP), EC 2.7.4.6
   ATP + dADP <-> ADP + dATP  (cytosol)
   Genes: SG_RS12865 or WP_000963846.1
   Rhea 27677; KEGG R01137; MetaNetX MNXR101940

63. ATP:AMP Phosphotransferase Ec:2.7.4.11
   ATP + dAMP(2-) <-> ADP + dADP  (cytosol)
   Genes: WP_001220237.1 or SG_RS02500
   MetaNetX MNXR68634

64. GMP Reductase, EC 1.7.1.7
   GMP + 2 H+ + NADPH -> IMP + NADP+ + Ammonium  (cytosol)
   Genes: 550538.5.155.peg
   Rhea 17188; KEGG R01134; MetaNetX MNXR100382

65. Adenylosuccinate Synthase, EC 6.3.4.4
   L-aspartate + GTP + IMP -> N6-(1,2-Dicarboxyethyl)-AMP + GDP + 2 H+ + phosphate  (cytosol)
   Genes: 550538.5.4473.peg
   Rhea 15756; KEGG R01135; MetaNetX MNXR95495

66. IMP Dehydrogenase, EC 1.1.1.205
   H2O + IMP + NAD+ -> H+ + NADH + Xanthosine 5-phosphate  (cytosol)
   Genes: 550538.5.2689_19.peg
   Rhea 11711; KEGG R01130; MetaNetX MNXR100830

67. GMP Synthase, EC 6.3.5.2
   ATP + L-glutamine + H2O + Xanthosine 5-phosphate -> AMP + L-glutamate + GMP + 2 H+ + Diphosphate  (cytosol)
   Genes: 550538.5.2690_17.peg
   Rhea 11683; KEGG R01231; MetaNetX MNXR100384

68. 5-Nucleotidase (GMP), EC 3.1.3.5
   GMP + H2O -> Guanosine + phosphate  (cytosol)
   Genes: SG_RS00170 or SG_RS16720 or SG_RS02530
   Rhea 27717; KEGG R01227; MetaNetX MNXR100381

69. Guanosine ribohydrolase, EC 3.2.2.1
   Guanosine + H2O -> Guanine + D-ribose  (cytosol)
   Genes: SG_RS00260
   MetaNetX MNXR69180

70. guanosine kinase, EC 2.7.1.73
   ATP + Guanosine -> ADP + GMP + H+  (cytosol)
   Genes: SG_RS02515
   MetaNetX MNXR2817

71. Guanosine Aminohydrolase, EC 3.5.4.15
   Guanosine + H2O + H+ <-> Ammonium + xanthosine  (cytosol)
   Genes: SG_RS10645
   KEGG R02145; MetaNetX MNXR105466

72. Xanthosine hydrolase, EC 3.2.2.8
   H2O + xanthosine -> D-ribose + Xanthine  (cytosol)
   Genes: SG_RS00260
   MetaNetX MNXR70077

73. 5-Nucleotidase (XMP), EC 3.1.3.5
   H2O + Xanthosine 5-phosphate -> phosphate + xanthosine  (cytosol)
   Genes: SG_RS16720 or SG_RS00170 or SG_RS02530
   Rhea 28533; KEGG R02719; MetaNetX MNXR102029

74. Ribonucleoside-Diphosphate Reductase (ADP), EC 1.17.4.1
   ADP + Reduced thioredoxin -> dADP + H2O + Oxidized thioredoxin  (cytosol)
   Genes: SG_RS11595 or (SG_RS13630 and SG_RS13640 and SG_RS13635) or SG_RS11590
   KEGG R02017; MetaNetX MNXR104060

75. Ribonucleoside-Diphosphate Reductase (GDP), EC 1.17.4.1
   GDP + Reduced thioredoxin -> dGDP + H2O + Oxidized thioredoxin  (cytosol)
   Genes: SG_RS11595 or (SG_RS13635 and SG_RS13630 and SG_RS13640) or SG_RS11590
   KEGG R02019; MetaNetX MNXR104062

76. Ribonucleoside-Diphosphate Reductase (UDP), EC 1.17.4.1
   Reduced thioredoxin + UDP -> dUDP + H2O + Oxidized thioredoxin  (cytosol)
   Genes: SG_RS11595 or (SG_RS13635 and SG_RS13630 and SG_RS13640) or SG_RS11590
   KEGG R02018; MetaNetX MNXR104066

77. ribonucleoside-triphosphate reductase (ATP), EC 1.17.4.2
   ATP + Reduced thioredoxin -> dATP + H2O + Oxidized thioredoxin  (cytosol)
   Genes: SG_RS21630
   KEGG R02014; MetaNetX MNXR104070

78. ribonucleoside-triphosphate reductase (GTP), EC 1.17.4.2
   GTP + Reduced thioredoxin -> dGTP + H2O + Oxidized thioredoxin  (cytosol)
   Genes: SG_RS21630
   KEGG R02020; MetaNetX MNXR104073

79. Sulfate Adenylyltransferase, EC 2.7.7.4
   ATP + H+ + sulfate -> 5-adenylyl sulfate(2-) + Diphosphate  (cytosol)
   Genes: 550538.5.3001_9.peg or 550538.5.3002_10.peg
   KEGG R00529; MetaNetX MNXR104240

80. Adenylyl-Sulfate Kinase, EC 2.7.1.25
   5-adenylyl sulfate(2-) + ATP -> ADP + H+ + Phosphoadenosine phosphosulfate  (cytosol)
   Genes: 550538.5.3000.peg
   Rhea 24155; KEGG R00509; MetaNetX MNXR95159

81. 3, 5-Bisphosphate Nucleotidase (Paps), EC 3.1.3.7
   H2O + Phosphoadenosine phosphosulfate -> 5-adenylyl sulfate(2-) + phosphate  (cytosol)
   Genes: WP_001241922.1
   KEGG R00508; MetaNetX MNXR96322

82. Thymidine Kinase (ATP:Thymidine), EC 2.7.1.145, 2.7.1.21
   ATP + Thymidine -> ADP + dTMP + H+  (cytosol)
   Genes: (WP_000068095.1 or SG_RS06930) or WP_001173665.1
   KEGG R01567; MetaNetX MNXR104885

83. UMP Kinase, EC 2.7.4.14, 2.7.4.22, 2.7.4.4
   ATP + UMP <-> ADP + UDP  (cytosol)
   Genes: (WP_001220237.1 or SG_RS02500) or (SG_RS18695 or WP_000046966.1)
   KEGG R00158; MetaNetX MNXR105118

84. ITPcytidine 5-phosphotransferase, EC 2.7.4.14
   Cytidine + ITP(3-) -> CMP + H+ + IDP(3-)  (cytosol)
   Genes: (WP_000125007.1 or SG_RS04670) or (SG_RS14505 or WP_000806786.1)
   MetaNetX MNXR73711

85. Nucleoside-Diphosphate Kinase (ATP:IDP), EC 2.7.4.6
   ATP + IDP(3-) <-> ADP + ITP(3-)  (cytosol)
   Genes: SG_RS12865 or WP_000963846.1
   Rhea 30350; KEGG R00722; MetaNetX MNXR101941